One subsystem of GCF_964252575.1 (pascalaldo/bigg_models_data), a genome-scale metabolic model of an organism or community that the file does not name: 31 reactions and 52 genes.
The model file names no subsystems; reactions are grouped by the subsystem or pathway that their identifiers have in BiGG, VMH, KEGG or MetaCyc, so a group may be only a fragment of its pathway.

- Acetoacetate [extracellular space] + H+ [extracellular space] => Acetoacetate [cytosol] + H+ [cytosol]. Acetoacetate transport via proton symport, no gene assigned.
- Acetaldehyde [extracellular space] <=> Acetaldehyde [cytosol]. Acetaldehyde reversible transport, spontaneous (no gene).
- N-Acetyl-D-mannosamine [extracellular space] + Phosphoenolpyruvate [cytosol] => N-Acetyl-D-mannosamine 6-phosphate [cytosol] + Pyruvate [cytosol]. N-acetyl-D-mannosamine transport via PTS, encoded by CLOINNGCF_964252575_12955 or (CLOINNGCF_964252575_05530 and CLOINNGCF_964252575_16775).
- L-Alanine [extracellular space] + H+ [extracellular space] => L-Alanine [cytosol] + H+ [cytosol]. L alanine reversible transport via proton symport, encoded by CLOINNGCF_964252575_07360 or CLOINNGCF_964252575_07785.
- L-Alanine [extracellular space] + Sodium [extracellular space] => L-Alanine [cytosol] + Sodium [cytosol]. Alanine-Sodium symporter, encoded by CLOINNGCF_964252575_07360 or CLOINNGCF_964252575_07785.
- Biotin [extracellular space] + H+ [extracellular space] => Biotin [cytosol] + H+ [cytosol]. Biotin uptake, encoded by CLOINNGCF_964252575_05380.
- Benzoate [extracellular space] <=> Benzoate [cytosol]. Benzoate transport (diffusion), spontaneous (no gene).
- CO2 [extracellular space] <=> CO2 [cytosol]. CO2 transporter via diffusion, spontaneous (no gene).
- Deoxycytidine [extracellular space] + H+ [extracellular space] => Deoxycytidine [cytosol] + H+ [cytosol]. Deoxycytidine transport in via proton symport, no gene assigned.
- ATP [cytosol] + Deoxyribose [extracellular space] + H2O [cytosol] => ADP [cytosol] + Deoxyribose [cytosol] + H+ [cytosol] + Phosphate [cytosol]. Deoxyribose transport via ABC system, encoded by CLOINNGCF_964252575_00805 and CLOINNGCF_964252575_04930.
- Fe2+ [extracellular space] => Fe2+ [cytosol]. Iron  II  transport, encoded by CLOINNGCF_964252575_07375 or CLOINNGCF_964252575_09245 or CLOINNGCF_964252575_12050 or CLOINNGCF_964252575_12590 or CLOINNGCF_964252575_12595 or CLOINNGCF_964252575_12985 or CLOINNGCF_964252575_12990 or CLOINNGCF_964252575_12995 or CLOINNGCF_964252575_18260.
- D-Fructose [extracellular space] + Phosphoenolpyruvate [cytosol] => D-Fructose 6-phosphate [cytosol] + Pyruvate [cytosol]. Fructose transport via PEP:Pyr PTS (f6p generating), encoded by CLOINNGCF_964252575_04015 or (CLOINNGCF_964252575_04855 and CLOINNGCF_964252575_04860) or (CLOINNGCF_964252575_09480 and CLOINNGCF_964252575_09485) or (CLOINNGCF_964252575_02590 and CLOINNGCF_964252575_08010 and CLOINNGCF_964252575_10240) or (CLOINNGCF_964252575_09195 and CLOINNGCF_964252575_11950 and CLOINNGCF_964252575_11955) or (CLOINNGCF_964252575_03545 and CLOINNGCF_964252575_10490 and CLOINNGCF_964252575_10495 and CLOINNGCF_964252575_14250) or (CLOINNGCF_964252575_11135 and CLOINNGCF_964252575_14350 and CLOINNGCF_964252575_16970 and CLOINNGCF_964252575_21610) or (CLOINNGCF_964252575_12855 and CLOINNGCF_964252575_12860 and CLOINNGCF_964252575_12865 and CLOINNGCF_964252575_12875).
- Glycine [extracellular space] + H+ [extracellular space] => Glycine [cytosol] + H+ [cytosol]. Glycine reversible transport via proton symport, encoded by CLOINNGCF_964252575_07360.
- Guanine [extracellular space] <=> Guanine [cytosol]. Guanine transport, encoded by CLOINNGCF_964252575_16080.
- Guanine [extracellular space] + H+ [extracellular space] => Guanine [cytosol] + H+ [cytosol]. Guanine reversible transport via proton symport, encoded by CLOINNGCF_964252575_07265.
- H2O [extracellular space] <=> H2O [cytosol]. H2O transport via diffusion, spontaneous (no gene).
- H+ [extracellular space] + Hypoxanthine [extracellular space] => H+ [cytosol] + Hypoxanthine [cytosol]. Hypoxanthine reversible transport via proton symport, encoded by CLOINNGCF_964252575_07265.
- H+ [extracellular space] + Potassium [extracellular space] => H+ [cytosol] + Potassium [cytosol]. Potassium reversible transport  via proton symport, encoded by CLOINNGCF_964252575_15050.
- H+ [extracellular space] + Maltose [extracellular space] => H+ [cytosol] + Maltose [cytosol]. Maltose transport in via proton symport, encoded by CLOINNGCF_964252575_05845.
- H+ [extracellular space] + D-Mannose [extracellular space] => H+ [cytosol] + D-Mannose [cytosol]. D mannose transport in via proton symport, encoded by CLOINNGCF_964252575_05845.
- H+ [extracellular space] + Sodium [cytosol] => H+ [cytosol] + Sodium [extracellular space]. Sodium proton antiporter  HNA is 11, encoded by CLOINNGCF_964252575_02245.
- Ammonium [extracellular space] <=> Ammonium [cytosol]. Ammonia reversible transport, encoded by CLOINNGCF_964252575_00615.
- Protoheme [extracellular space] <=> Protoheme [cytosol]. Heme transport, encoded by CLOINNGCF_964252575_05085.
- H+ [extracellular space] + Spermidine [cytosol] => H+ [cytosol] + Spermidine [extracellular space]. Spermidine transport in via proton antiport, encoded by CLOINNGCF_964252575_06625.
- H+ [extracellular space] + Sucrose [extracellular space] => H+ [cytosol] + Sucrose [cytosol]. Sucrose transport in via proton symport, encoded by CLOINNGCF_964252575_05845.
- Thymine [extracellular space] <=> Thymine [cytosol]. Thymine reversible transport via facilated diffusion, encoded by CLOINNGCF_964252575_16080.
- Uracil [extracellular space] <=> Uracil [cytosol]. Uracil transport via facilated diffusion, encoded by CLOINNGCF_964252575_16080.
- D-Xylose [extracellular space] <=> D-Xylose [cytosol]. D xylose reversible transport, encoded by CLOINNGCF_964252575_02065 and CLOINNGCF_964252575_02070 and CLOINNGCF_964252575_11250 and CLOINNGCF_964252575_14415.
Boundary reactions, extracellular space, both ways: L-Arabinose; Glycolaldehyde.
Boundary reactions, cytosol, both ways: D-Aspartate.

Genes: CLOINNGCF_964252575_12955, CLOINNGCF_964252575_05530, CLOINNGCF_964252575_16775, CLOINNGCF_964252575_07360, CLOINNGCF_964252575_07785, CLOINNGCF_964252575_05380, CLOINNGCF_964252575_00805, CLOINNGCF_964252575_04930, CLOINNGCF_964252575_07375, CLOINNGCF_964252575_09245, CLOINNGCF_964252575_12050, CLOINNGCF_964252575_12590, CLOINNGCF_964252575_12595, CLOINNGCF_964252575_12985, CLOINNGCF_964252575_12990, CLOINNGCF_964252575_12995, CLOINNGCF_964252575_18260, CLOINNGCF_964252575_04015, CLOINNGCF_964252575_04855, CLOINNGCF_964252575_04860, CLOINNGCF_964252575_09480, CLOINNGCF_964252575_09485, CLOINNGCF_964252575_02590, CLOINNGCF_964252575_08010, CLOINNGCF_964252575_10240, CLOINNGCF_964252575_09195, CLOINNGCF_964252575_11950, CLOINNGCF_964252575_11955, CLOINNGCF_964252575_03545, CLOINNGCF_964252575_10490, CLOINNGCF_964252575_10495, CLOINNGCF_964252575_14250, CLOINNGCF_964252575_11135, CLOINNGCF_964252575_14350, CLOINNGCF_964252575_16970, CLOINNGCF_964252575_21610, CLOINNGCF_964252575_12855, CLOINNGCF_964252575_12860, CLOINNGCF_964252575_12865, CLOINNGCF_964252575_12875, CLOINNGCF_964252575_16080, CLOINNGCF_964252575_07265, CLOINNGCF_964252575_15050, CLOINNGCF_964252575_05845, CLOINNGCF_964252575_02245, CLOINNGCF_964252575_00615, CLOINNGCF_964252575_05085, CLOINNGCF_964252575_06625, CLOINNGCF_964252575_02065, CLOINNGCF_964252575_02070, CLOINNGCF_964252575_11250, CLOINNGCF_964252575_14415

Subsystem: Transport, extracellular